One subsystem of Lactobacillus salivarius strain KLW010 (Tjmoutinho/Lactobacillus), a genome-scale metabolic model of Ligilactobacillus salivarius: 3 reactions and 5 genes.
The model file names no subsystems; reactions are grouped by the subsystem or pathway that their identifiers have in BiGG, VMH, KEGG or MetaCyc, so a group may be only a fragment of its pathway.

1. ATP:acetate phosphotransferase, EC 2.7.2.1, 2.7.2.15
   ATP + Acetate <-> ADP + Acetylphosphate  (cytosol)
   Genes: 1624__SBML_DOTdSBML_DOT__peg_._1196 or 1624__SBML_DOTdSBML_DOT__peg_._1762

2. acetyl-CoA:phosphate acetyltransferase, EC 2.3.1.8
   Phosphate + Acetyl-CoA <-> CoA + Acetylphosphate  (cytosol)
   Genes: 1624__SBML_DOTdSBML_DOT__peg_._1824

3. L-arginine:taurine amidinotransferase, EC 2.1.4.1
   L-Arginine + Taurine <-> Ornithine + Taurocyamine  (cytosol)
   Genes: 1624__SBML_DOTdSBML_DOT__peg_._111 or 1624__SBML_DOTdSBML_DOT__peg_._155

Genes: 1624__SBML_DOTdSBML_DOT__peg_._1196, 1624__SBML_DOTdSBML_DOT__peg_._1762, 1624__SBML_DOTdSBML_DOT__peg_._111, 1624__SBML_DOTdSBML_DOT__peg_._155, 1624__SBML_DOTdSBML_DOT__peg_._1824

Subsystem: Taurine and hypotaurine metabolism